HepG2_ecModel_batch (SysBioChalmers/EnzymeConstrained_humanModels): Transport (part 78 of 78)
Organism: an organism or community that the file does not name
16366 reactions and 2061 genes.
The model file names no subsystems; reactions are grouped by the subsystem or pathway that their identifiers have in BiGG, VMH, KEGG or MetaCyc, so a group may be only a fragment of its pathway.

reaction | equation | compartment | EC | gene rule | PMID
HMR_0179_REVNo5: (reversible) (No5) | 4.62963e-05 prot_P07148 [extracellular] + pmet_HMR_0179_REV [cytosol] => decanoic acid [extracellular] | several | - | - | -
HMR_0179_REVNo6: (reversible) (No6) | 4.62963e-05 prot_Q01469 [extracellular] + pmet_HMR_0179_REV [cytosol] => decanoic acid [extracellular] | several | - | - | -
HMR_0179_REVNo7: (reversible) (No7) | 4.62963e-05 prot_Q6P1M0 [extracellular] + pmet_HMR_0179_REV [cytosol] => decanoic acid [extracellular] | several | - | - | -
HMR_0179_REVNo8: (reversible) (No8) | 4.62963e-05 prot_P15090 [extracellular] + pmet_HMR_0179_REV [cytosol] => decanoic acid [extracellular] | several | - | - | -
HMR_0183_REVNo1: (reversible) (No1) | 4.62963e-05 prot_P05413 [extracellular] + pmet_HMR_0183_REV [cytosol] => undecylic acid [extracellular] | several | - | - | -
HMR_0183_REVNo2: (reversible) (No2) | 4.62963e-05 prot_Q6PCB7 [extracellular] + pmet_HMR_0183_REV [cytosol] => undecylic acid [extracellular] | several | - | - | -
HMR_0183_REVNo3: (reversible) (No3) | 4.62963e-05 prot_P16671 [extracellular] + pmet_HMR_0183_REV [cytosol] => undecylic acid [extracellular] | several | - | - | -
HMR_0183_REVNo4: (reversible) (No4) | 4.62963e-05 prot_Q5K4L6 [extracellular] + pmet_HMR_0183_REV [cytosol] => undecylic acid [extracellular] | several | - | - | -
HMR_0183_REVNo5: (reversible) (No5) | 4.62963e-05 prot_P07148 [extracellular] + pmet_HMR_0183_REV [cytosol] => undecylic acid [extracellular] | several | - | - | -
HMR_0183_REVNo6: (reversible) (No6) | 4.62963e-05 prot_Q01469 [extracellular] + pmet_HMR_0183_REV [cytosol] => undecylic acid [extracellular] | several | - | - | -
HMR_0183_REVNo7: (reversible) (No7) | 4.62963e-05 prot_Q6P1M0 [extracellular] + pmet_HMR_0183_REV [cytosol] => undecylic acid [extracellular] | several | - | - | -
HMR_0183_REVNo8: (reversible) (No8) | 4.62963e-05 prot_P15090 [extracellular] + pmet_HMR_0183_REV [cytosol] => undecylic acid [extracellular] | several | - | - | -